One subsystem of ModelinRefCondition_lac_D (SystemsBioinformatics/cbmpy), a genome-scale metabolic model of an organism or community that the file does not name: 10 reactions.
The model file names no subsystems; reactions are grouped by the subsystem or pathway that their identifiers have in BiGG, VMH, KEGG or MetaCyc, so a group may be only a fragment of its pathway.

1. homoserine kinase, EC 2.7.1.39
   ATP + L-Homoserine -> ADP + H+ + O-Phospho-L-homoserine  (cytosol)

2. threonine synthase, EC 4.2.3.1
   H2O + O-Phospho-L-homoserine -> Phosphate + L-Threonine  (cytosol)

3. succinyl-diaminopimelate desuccinylase, EC 3.5.1.18
   H2O + N-Succinyl-LL-2,6-diaminoheptanedioate -> LL-2,6-Diaminoheptanedioate + Succinate  (cytosol)

4. diaminopimelate epimerase, EC 5.1.1.7
   LL-2,6-Diaminoheptanedioate <-> meso-2,6-Diaminoheptanedioate  (cytosol)

5. diaminopimelate decarboxylase, EC 4.1.1.20
   H+ + meso-2,6-Diaminoheptanedioate -> CO2 + L-Lysine  (cytosol)

6. lysine decarboxylase, EC 4.1.1.18
   H+ + L-Lysine -> CO2 + 1,5-Diaminopentane  (cytosol)

7. succinyldiaminopimelate transaminase, EC 2.6.1.17
   2-Oxoglutarate + N-Succinyl-LL-2,6-diaminoheptanedioate <-> L-Glutamate + N-Succinyl-2-L-amino-6-oxoheptanedioate  (cytosol)

8. dihydrodipicolinate synthase
   Pyruvate + L-Aspartate 4-semialdehyde -> H+ + 2 H2O + 2,3-Dihydrodipicolinate  (cytosol)

9. dihydrodipicolinate reductase (NADPH), EC 1.3.1.26
   H+ + NADPH + 2,3-Dihydrodipicolinate -> NADP+ + 2,3,4,5-Tetrahydrodipicolinate  (cytosol)

10. tetrahydrodipicolinate succinylase, EC 2.3.1.117
   H2O + 2,3,4,5-Tetrahydrodipicolinate + Succinyl-CoA -> CoA + N-Succinyl-2-L-amino-6-oxoheptanedioate  (cytosol)

Subsystem: Threonine and Lysine Metabolism